# Nucleotide metabolism - Serratia rhizosphaerae
KEGG pathway srhz01232
Organism: Serratia rhizosphaerae (Prokaryotes > Bacteria > Enterobacteria > Serratia)
Derived from the reference map by orthology, which does not show that the pathway is active here.
Class: Pathway map

Deoxyribonucleotide biosynthesis, ADP/GDP/CDP/UDP => dATP/dGTP/dCTP/dUTP (module M00053, complete in this genome)
1) ADP => dADP. dADP + Thioredoxin disulfide + H2O <=> Thioredoxin + ADP (R02017, EC 1.17.4.1). Catalysed by ribonucleoside-diphosphate reductase alpha chain: nrdE (FO014_16010), nrdA (FO014_18020); ribonucleoside-diphosphate reductase beta chain: nrdF (FO014_16005), nrdB (FO014_18015).
2) dADP <=> dATP. ATP + dADP <=> ADP + dATP (R01137, EC 2.7.4.6). Catalysed by nucleoside-diphosphate kinase: FO014_16400.
3) New starting compound: GDP => dGDP. dGDP + Thioredoxin disulfide + H2O <=> GDP + Thioredoxin (R02019, EC 1.17.4.1). Catalysed by ribonucleoside-diphosphate reductase alpha chain: nrdE, nrdA; ribonucleoside-diphosphate reductase beta chain: nrdF, nrdB.
4) dGDP <=> dGTP. ATP + dGDP <=> ADP + dGTP (R01857, EC 2.7.4.6). Catalysed by nucleoside-diphosphate kinase: FO014_16400.
5) New starting compound: CDP => dCDP. dCDP + Thioredoxin disulfide + H2O <=> Thioredoxin + CDP (R02024, EC 1.17.4.1). Catalysed by ribonucleoside-diphosphate reductase alpha chain: nrdE, nrdA; ribonucleoside-diphosphate reductase beta chain: nrdF, nrdB.
6) dCDP <=> dCTP. ATP + dCDP <=> ADP + dCTP (R02326, EC 2.7.4.6). Catalysed by nucleoside-diphosphate kinase: FO014_16400.
7) New starting compound: UDP <=> dUDP. dUDP + Thioredoxin disulfide + H2O <=> Thioredoxin + UDP (R02018, EC 1.17.4.1). Catalysed by ribonucleoside-diphosphate reductase alpha chain: nrdE, nrdA; ribonucleoside-diphosphate reductase beta chain: nrdF, nrdB.
8) dUDP <=> dUTP. ATP + dUDP <=> ADP + dUTP (R02331, EC 2.7.4.6). Catalysed by nucleoside-diphosphate kinase: FO014_16400.

Pyrimidine deoxyribonucleotide biosynthesis, UDP => dTTP (module M00938, complete in this genome)
1) UDP <=> dUDP. Reaction R02018 (nrdE, nrdA, nrdF, nrdB), as in step 7 of module M00053.
2) dUDP <=> dUTP. Reaction R02331 (FO014_16400), as in step 8 of module M00053.
3) dUTP => dUMP. dUTP + H2O <=> dUMP + Diphosphate (R02100, EC 3.6.1.23). Catalysed by dUTP diphosphatase: FO014_10485.
4) dUMP => dTMP. dUMP + 5,10-Methylenetetrahydrofolate <=> Dihydrofolate + dTMP (R02101, EC 2.1.1.45). Catalysed by thymidylate synthase: thyA (FO014_15515).
5) dTMP => dTDP. ATP + dTMP <=> ADP + dTDP (R02094, EC 2.7.4.9). Catalysed by dTMP kinase: FO014_00715.
6) dTDP <=> dTTP. ATP + dTDP <=> ADP + dTTP (R02093, EC 2.7.4.6). Catalysed by nucleoside-diphosphate kinase: FO014_16400.

Guanine ribonucleotide biosynthesis, IMP => GDP,GTP (module M00050, complete in this genome)
1) IMP => Xanthosine 5'-phosphate. IMP + NAD+ + H2O <=> Xanthosine 5'-phosphate + NADH + H+ (R01130, EC 1.1.1.205). Catalysed by IMP dehydrogenase: guaB (FO014_16485).
2) Xanthosine 5'-phosphate => GMP. ATP + Xanthosine 5'-phosphate + Ammonia <=> AMP + Diphosphate + GMP (R01230, EC 6.3.5.2). Catalysed by GMP synthase (glutamine-hydrolysing): FO014_12815, guaA (FO014_16490). Alternatively: ATP + Xanthosine 5'-phosphate + L-Glutamine + H2O <=> AMP + Diphosphate + GMP + L-Glutamate (R01231, EC 6.3.5.2). Catalysed by GMP synthase (glutamine-hydrolysing): FO014_12815, guaA.
3) GMP <=> GDP. ATP + GMP <=> ADP + GDP (R00332, EC 2.7.4.8). Catalysed by guanylate kinase: FO014_10365.
4) GDP <=> GTP. ATP + GDP <=> ADP + GTP (R00330, EC 2.7.4.6). Catalysed by nucleoside-diphosphate kinase: FO014_16400.

Pyrimidine ribonucleotide biosynthesis, UMP => UDP/UTP,CDP/CTP (module M00052, complete in this genome)
1) UMP <=> UDP. ATP + UMP <=> ADP + UDP (R00158, EC 2.7.4.22). Catalysed by uridylate kinase: pyrH (FO014_15700).
2) UDP <=> UTP. ATP + UDP <=> ADP + UTP (R00156, EC 2.7.4.6). Catalysed by nucleoside-diphosphate kinase: FO014_16400.
3) UTP => CTP. ATP + UTP + Ammonia <=> ADP + Orthophosphate + CTP (R00571, EC 6.3.4.2). Catalysed by CTP synthase: pyrG (FO014_06075). Alternatively: ATP + UTP + L-Glutamine + H2O <=> ADP + Orthophosphate + CTP + L-Glutamate (R00573, EC 6.3.4.2). Catalysed by CTP synthase: pyrG.
4) CTP <=> CDP. ATP + CDP <=> ADP + CTP (R00570, EC 2.7.4.6). Catalysed by nucleoside-diphosphate kinase: FO014_16400.

Adenine ribonucleotide degradation, AMP => Urate (module M00958, complete in this genome)
1) AMP => IMP. Reaction R00181. No gene is listed for this step.
2) IMP => Inosine. IMP + H2O <=> Inosine + Orthophosphate (R01126, EC 3.1.3.5, 3.1.3.-). Catalysed by 5'-nucleotidase: FO014_04220; 5'/3'-nucleotidase: surE (FO014_05920), surE (FO014_07350); 5'-nucleotidase / UDP-sugar diphosphatase: FO014_04570; GMP/IMP 5'-nucleotidase: FO014_11325.
3) From the substrate of step 1: AMP => Adenosine. AMP + H2O <=> Adenosine + Orthophosphate (R00183, EC 3.1.3.5). Catalysed by 5'-nucleotidase: FO014_04220; 5'/3'-nucleotidase: surE; 5'-nucleotidase / UDP-sugar diphosphatase: FO014_04570.
4) Adenosine => Inosine. Adenosine + H2O <=> Inosine + Ammonia (R01560, EC 3.5.4.4). Catalysed by adenosine deaminase: FO014_21305; purine-nucleoside/S-methyl-5'-thioadenosine phosphorylase / adenosine deaminase: pgeF (FO014_05675).
5) Inosine <=> Hypoxanthine. Inosine + Orthophosphate <=> Hypoxanthine + alpha-D-Ribose 1-phosphate (R01863, EC 2.4.2.1). Catalysed by purine-nucleoside phosphorylase: deoD (FO014_06865); purine-nucleoside/S-methyl-5'-thioadenosine phosphorylase / adenosine deaminase: pgeF; purine/pyrimidine-nucleoside phosphorylase: ppnP (FO014_05090).
6) Hypoxanthine => Xanthine. Hypoxanthine + NAD+ + H2O <=> Xanthine + NADH + H+ (R01768, EC 1.17.1.4). Catalysed by xanthine dehydrogenase small subunit: xdhA (FO014_21510); xanthine dehydrogenase large subunit: xdhB (FO014_21515).
7) Xanthine => Urate. Xanthine + NAD+ + H2O <=> Urate + NADH + H+ (R02103, EC 1.17.1.4). Catalysed by xanthine dehydrogenase small subunit: xdhA; xanthine dehydrogenase large subunit: xdhB.

Adenine ribonucleotide biosynthesis, IMP => ADP,ATP (module M00049, complete in this genome)
1) IMP => N6-(1,2-Dicarboxyethyl)-AMP. GTP + IMP + L-Aspartate <=> GDP + Orthophosphate + N6-(1,2-Dicarboxyethyl)-AMP (R01135, EC 6.3.4.4). Catalysed by adenylosuccinate synthase: FO014_08230.
2) N6-(1,2-Dicarboxyethyl)-AMP => AMP. N6-(1,2-Dicarboxyethyl)-AMP <=> Fumarate + AMP (R01083, EC 4.3.2.2). Catalysed by adenylosuccinate lyase: purB (FO014_00550).
3) AMP <=> ADP. ATP + AMP <=> 2 ADP (R00127, EC 2.7.4.3). Catalysed by adenylate kinase: FO014_04610.
4) ADP <=> ATP. ATP + NDP <=> ADP + Nucleoside triphosphate (R00331, EC 2.7.4.6). Catalysed by nucleoside-diphosphate kinase: FO014_16400.

Guanine ribonucleotide degradation, GMP => Urate (module M00959, complete in this genome)
1) GMP => Guanosine. GMP + H2O <=> Guanosine + Orthophosphate (R01227, EC 3.1.3.5, 3.1.3.-). Catalysed by 5'-nucleotidase: FO014_04220; 5'/3'-nucleotidase: surE; 5'-nucleotidase / UDP-sugar diphosphatase: FO014_04570; GMP/IMP 5'-nucleotidase: FO014_11325.
2) Guanosine <=> Guanine. Guanosine + Orthophosphate <=> Guanine + alpha-D-Ribose 1-phosphate (R02147, EC 2.4.2.1). Catalysed by purine-nucleoside phosphorylase: deoD; purine-nucleoside/S-methyl-5'-thioadenosine phosphorylase / adenosine deaminase: pgeF; purine/pyrimidine-nucleoside phosphorylase: ppnP.
3) Guanine => Xanthine. Guanine + H2O <=> Xanthine + Ammonia (R01676, EC 3.5.4.3). Catalysed by guanine deaminase: guaD (FO014_21505).
4) Xanthine => Urate. Reaction R02103 (xdhA, xdhB), as in step 7 of module M00958.

Further reactions
AMP => Adenine. AMP + H2O <=> Adenine + D-Ribose 5-phosphate (R00182, EC 3.2.2.4). Catalysed by AMP nucleosidase: FO014_18585; pyrimidine/purine-5'-nucleotide nucleosidase: FO014_15635.
Adenine <=> AMP. AMP + Diphosphate <=> Adenine + 5-Phospho-alpha-D-ribose 1-diphosphate (R00190, EC 2.4.2.7). Catalysed by adenine phosphoribosyltransferase: FO014_04635.
Adenine => Hypoxanthine. Adenine + H2O <=> Hypoxanthine + Ammonia (R01244, EC 3.5.4.2). Catalysed by adenine deaminase: FO014_04720.
Hypoxanthine => IMP. IMP + Diphosphate <=> Hypoxanthine + 5-Phospho-alpha-D-ribose 1-diphosphate (R01132, EC 2.4.2.8). Catalysed by hypoxanthine phosphoribosyltransferase: FO014_14720.
GMP => IMP. IMP + Ammonia + NADP+ <=> GMP + NADPH + H+ (R01134, EC 1.7.1.7). Catalysed by GMP reductase: FO014_06205.
dGTP => Deoxyguanosine. dGTP + H2O <=> Deoxyguanosine + Triphosphate (R01856, EC 3.1.5.1). Catalysed by dGTPase: FO014_06145.
dGMP => Deoxyguanosine. dGMP + H2O <=> Deoxyguanosine + Orthophosphate (R01968, EC 3.1.3.5, 3.1.3.89). Catalysed by 5'-nucleotidase: FO014_04220; 5'/3'-nucleotidase: surE; 5'-nucleotidase: FO014_00480; 5'-deoxynucleotidase: FO014_17835; 5'-nucleotidase / UDP-sugar diphosphatase: FO014_04570.
Deoxyguanosine <=> Guanine. Deoxyguanosine + Orthophosphate <=> Guanine + 2-Deoxy-D-ribose 1-phosphate (R01969, EC 2.4.2.1). Catalysed by purine-nucleoside phosphorylase: deoD.
Guanine => GMP. GMP + Diphosphate <=> Guanine + 5-Phospho-alpha-D-ribose 1-diphosphate (R01229, EC 2.4.2.22, 2.4.2.8). Catalysed by hypoxanthine phosphoribosyltransferase: FO014_14720; xanthine phosphoribosyltransferase: FO014_05355.
dGMP <=> dGDP. ATP + dGMP <=> ADP + dGDP (R02090, EC 2.7.4.8). Catalysed by guanylate kinase: FO014_10365.
CMP => Cytosine. CMP + H2O <=> Cytosine + D-Ribose 5-phosphate (R00510, EC 3.2.2.10). Catalysed by pyrimidine/purine-5'-nucleotide nucleosidase: FO014_15635.
Cytosine => Uracil. Cytosine + H2O <=> Uracil + Ammonia (R00974, EC 3.5.4.1). Catalysed by cytosine/creatinine deaminase: FO014_11425.
Uracil => UMP. UMP + Diphosphate <=> Uracil + 5-Phospho-alpha-D-ribose 1-diphosphate (R00966, EC 2.4.2.9). Catalysed by uracil phosphoribosyltransferase: FO014_16850.
UMP => Uridine. UMP + H2O <=> Uridine + Orthophosphate (R00963, EC 3.1.3.5). Catalysed by 5'-nucleotidase: FO014_04220; 5'/3'-nucleotidase: surE; 5'-nucleotidase / UDP-sugar diphosphatase: FO014_04570.
Uridine => UMP. ATP + Uridine <=> ADP + UMP (R00964, EC 2.7.1.48). Catalysed by uridine kinase: FO014_02615.
UMP => Uracil. UMP + H2O <=> Uracil + D-Ribose 5-phosphate (R12955, EC 3.2.2.10). Catalysed by pyrimidine/purine-5'-nucleotide nucleosidase: FO014_15635.
Uridine => UMP. GTP + Uridine <=> GDP + UMP (R00968, EC 2.7.1.48). Catalysed by uridine kinase: FO014_02615.
Uridine => Uracil. Uridine + H2O <=> Uracil + D-Ribose (R01080, EC 3.2.2.3, 3.2.2.8). Catalysed by pyrimidine-specific ribonucleoside hydrolase: rihA (FO014_04310).
Uridine <=> Uracil. Uridine + Orthophosphate <=> Uracil + alpha-D-Ribose 1-phosphate (R01876, EC 2.4.2.2, 2.4.2.3). Catalysed by uridine phosphorylase: FO014_05140, FO014_08800; purine/pyrimidine-nucleoside phosphorylase: ppnP.
CMP => Cytidine. CMP + H2O <=> Cytidine + Orthophosphate (R00511, EC 3.1.3.5). Catalysed by 5'-nucleotidase: FO014_04220; 5'/3'-nucleotidase: surE; 5'-nucleotidase / UDP-sugar diphosphatase: FO014_04570.
Cytidine => CMP. ATP + Cytidine <=> ADP + CMP (R00513, EC 2.7.1.48). Catalysed by uridine kinase: FO014_02615.
CMP <=> CDP. ATP + CMP <=> ADP + CDP (R00512, EC 2.7.4.25). Catalysed by CMP/dCMP kinase: FO014_02040.
Cytidine => CMP. GTP + Cytidine <=> GDP + CMP (R00517, EC 2.7.1.48). Catalysed by uridine kinase: FO014_02615.
Cytidine => Uridine. Cytidine + H2O <=> Uridine + Ammonia (R01878, EC 3.5.4.5). Catalysed by cytidine deaminase: cdd (FO014_02650).
Cytidine => Cytosine. Cytidine + H2O <=> Cytosine + D-Ribose (R02137, EC 3.2.2.8). Catalysed by pyrimidine-specific ribonucleoside hydrolase: rihA.
Cytidine <=> Cytosine. Cytidine + Orthophosphate <=> Cytosine + alpha-D-Ribose 1-phosphate (R02296, EC 2.4.2.2). Catalysed by purine/pyrimidine-nucleoside phosphorylase: ppnP.
dCTP => dCMP. dCTP + H2O <=> dCMP + Diphosphate (R01668, EC 3.6.1.65). Catalysed by (d)CTP diphosphatase: FO014_20885.
dUMP => dUDP. ATP + dUMP <=> ADP + dUDP (R02098, EC 2.7.4.9). Catalysed by dTMP kinase: FO014_00715.
dUMP => Deoxyuridine. dUMP + H2O <=> Deoxyuridine + Orthophosphate (R02102, EC 3.1.3.5, 3.1.3.89). Catalysed by 5'-nucleotidase: FO014_04220; 5'/3'-nucleotidase: surE; 5'-nucleotidase: FO014_00480; 5'-deoxynucleotidase: FO014_17835; 5'-nucleotidase / UDP-sugar diphosphatase: FO014_04570.
Deoxyuridine => dUMP. ATP + Deoxyuridine <=> ADP + dUMP (R02099, EC 2.7.1.21). Catalysed by thymidine kinase: FO014_20960.
dCMP => Deoxycytidine. dCMP + H2O <=> Deoxycytidine + Orthophosphate (R01664, EC 3.1.3.5, 3.1.3.89). Catalysed by 5'-nucleotidase: FO014_04220; 5'/3'-nucleotidase: surE; 5'-nucleotidase: FO014_00480; 5'-deoxynucleotidase: FO014_17835; 5'-nucleotidase / UDP-sugar diphosphatase: FO014_04570.
dCMP <=> dCDP. ATP + dCMP <=> ADP + dCDP (R01665, EC 2.7.4.25). Catalysed by CMP/dCMP kinase: FO014_02040.
Deoxycytidine => Deoxyuridine. Deoxycytidine + H2O <=> Deoxyuridine + Ammonia (R02485, EC 3.5.4.5). Catalysed by cytidine deaminase: cdd.
dCTP => dUTP. dCTP + H2O <=> dUTP + Ammonia (R02325, EC 3.5.4.13). Catalysed by dCTP deaminase: FO014_02610.
dTMP => Thymidine. dTMP + H2O <=> Thymidine + Orthophosphate (R01569, EC 3.1.3.5, 3.1.3.89). Catalysed by 5'-nucleotidase: FO014_04220; 5'/3'-nucleotidase: surE; 5'-nucleotidase: FO014_00480; 5'-deoxynucleotidase: FO014_17835; 5'-nucleotidase / UDP-sugar diphosphatase: FO014_04570.
Thymidine => dTMP. ATP + Thymidine <=> ADP + dTMP (R01567, EC 2.7.1.21). Catalysed by thymidine kinase: FO014_20960.
dTMP => Thymine. dTMP + H2O <=> Thymine + 2-Deoxy-D-ribose 1-phosphate (R12956, EC 3.2.2.10). Catalysed by pyrimidine/purine-5'-nucleotide nucleosidase: FO014_15635.
Thymidine <=> Thymine. Thymidine + Orthophosphate <=> Thymine + 2-Deoxy-D-ribose 1-phosphate (R01570, EC 2.4.2.2, 2.4.2.4). Catalysed by thymidine phosphorylase: deoA (FO014_06875); purine/pyrimidine-nucleoside phosphorylase: ppnP.
dTTP => dTMP. dTTP + H2O <=> dTMP + Diphosphate (R11323, EC 3.6.1.9, 3.6.1.-). Catalysed by nucleoside triphosphate diphosphatase: mazG (FO014_06080); nucleoside triphosphate pyrophosphatase: FO014_12350.
Inosine <=> IMP. ATP + Inosine <=> ADP + IMP (R01131, EC 2.7.1.73). Catalysed by inosine kinase: FO014_04585.
Adenosine <=> Adenine. Adenosine + Orthophosphate <=> Adenine + alpha-D-Ribose 1-phosphate (R01561, EC 2.4.2.1). Catalysed by purine-nucleoside phosphorylase: deoD; purine-nucleoside/S-methyl-5'-thioadenosine phosphorylase / adenosine deaminase: pgeF; purine/pyrimidine-nucleoside phosphorylase: ppnP.
Xanthine => Xanthosine 5'-phosphate. Xanthosine 5'-phosphate + Diphosphate <=> Xanthine + 5-Phospho-alpha-D-ribose 1-diphosphate (R02142, EC 2.4.2.22, 2.4.2.8). Catalysed by hypoxanthine phosphoribosyltransferase: FO014_14720; xanthine phosphoribosyltransferase: FO014_05355.
Xanthosine 5'-phosphate => Xanthosine. Xanthosine 5'-phosphate + H2O <=> Xanthosine + Orthophosphate (R02719, EC 3.1.3.5). Catalysed by 5'-nucleotidase: FO014_04220; 5'/3'-nucleotidase: surE; 5'-nucleotidase / UDP-sugar diphosphatase: FO014_04570.
Xanthosine <=> Xanthine. Xanthosine + Orthophosphate <=> Xanthine + alpha-D-Ribose 1-phosphate (R02297, EC 2.4.2.1). Catalysed by purine-nucleoside phosphorylase: deoD; purine/pyrimidine-nucleoside phosphorylase: ppnP.
ATP => AMP. ATP + H2O <=> AMP + Diphosphate (R00087, EC 3.6.1.9). Catalysed by nucleoside triphosphate diphosphatase: mazG.
ATP => dATP. ATP + Formate <=> dATP + CO2 + H2O (R11634, EC 1.1.98.6). Catalysed by ribonucleoside-triphosphate reductase (formate): nrdD (FO014_07745).
GTP => GMP. GTP + H2O <=> GMP + Diphosphate (R00426, EC 3.6.1.9). Catalysed by nucleoside triphosphate diphosphatase: mazG.
GTP => dGTP. GTP + Formate <=> dGTP + CO2 + H2O (R11633, EC 1.1.98.6). Catalysed by ribonucleoside-triphosphate reductase (formate): nrdD.
UTP => UMP. UTP + H2O <=> UMP + Diphosphate (R00662, EC 3.6.1.9, 3.6.1.-). Catalysed by nucleoside triphosphate diphosphatase: mazG; nucleoside triphosphate pyrophosphatase: FO014_12350; UTP pyrophosphatase: FO014_12825.
UTP => dUTP. UTP + Formate <=> dUTP + CO2 + H2O (R11635, EC 1.1.98.6). Catalysed by ribonucleoside-triphosphate reductase (formate): nrdD.
CTP => CMP. CTP + H2O <=> CMP + Diphosphate (R00515, EC 3.6.1.65, 3.6.1.9, 3.6.1.-). Catalysed by nucleoside triphosphate diphosphatase: mazG; nucleoside triphosphate pyrophosphatase: FO014_12350; (d)CTP diphosphatase: FO014_20885.
CTP => dCTP. CTP + Formate <=> dCTP + CO2 + H2O (R11636, EC 1.1.98.6). Catalysed by ribonucleoside-triphosphate reductase (formate): nrdD.
Guanosine <=> GMP. ATP + Guanosine <=> ADP + GMP (R01228, EC 2.7.1.73). Catalysed by inosine kinase: FO014_04585.
XTP => Xanthosine 5'-phosphate. XTP + H2O <=> Xanthosine 5'-phosphate + Diphosphate (R02720, EC 3.6.1.66). Catalysed by XTP/dITP diphosphohydrolase: FO014_14465.
dIDP <=> dITP. ATP + dIDP <=> ADP + dITP (R03530, EC 2.7.4.6). Catalysed by nucleoside-diphosphate kinase: FO014_16400.
dITP => 2'-Deoxyinosine 5'-phosphate. dITP + H2O <=> 2'-Deoxyinosine 5'-phosphate + Diphosphate (R03531, EC 3.6.1.66). Catalysed by XTP/dITP diphosphohydrolase: FO014_14465.
2'-Deoxyinosine 5'-phosphate => Deoxyinosine. 2'-Deoxyinosine 5'-phosphate + H2O <=> Deoxyinosine + Orthophosphate (R12958, EC 3.1.3.5, 3.1.3.89). Catalysed by 5'-nucleotidase: FO014_04220; 5'/3'-nucleotidase: surE; 5'-nucleotidase: FO014_00480; 5'-deoxynucleotidase: FO014_17835; 5'-nucleotidase / UDP-sugar diphosphatase: FO014_04570.
Deoxyinosine <=> Hypoxanthine. Deoxyinosine + Orthophosphate <=> Hypoxanthine + 2-Deoxy-D-ribose 1-phosphate (R02748, EC 2.4.2.1). Catalysed by purine-nucleoside phosphorylase: deoD.
XTP => XDP. XTP + H2O <=> XDP + Orthophosphate (R12589, EC 3.6.1.73). Catalysed by inosine/xanthosine triphosphatase: yjjX (FO014_06805).
ITP => IDP. ITP + H2O <=> IDP + Orthophosphate (R00719, EC 3.6.1.73). Catalysed by inosine/xanthosine triphosphatase: yjjX.
IDP <=> ITP. ATP + IDP <=> ADP + ITP (R00722, EC 2.7.4.6). Catalysed by nucleoside-diphosphate kinase: FO014_16400.
dAMP <=> dADP. ATP + dAMP <=> ADP + dADP (R01547, EC 2.7.4.3). Catalysed by adenylate kinase: FO014_04610.
dAMP => Deoxyadenosine. dAMP + H2O <=> Deoxyadenosine + Orthophosphate (R02088, EC 3.1.3.5, 3.1.3.89). Catalysed by 5'-nucleotidase: FO014_04220; 5'/3'-nucleotidase: surE; 5'-nucleotidase: FO014_00480; 5'-deoxynucleotidase: FO014_17835; 5'-nucleotidase / UDP-sugar diphosphatase: FO014_04570.
Deoxyadenosine => Deoxyinosine. Deoxyadenosine + H2O <=> Deoxyinosine + Ammonia (R02556, EC 3.5.4.4). Catalysed by adenosine deaminase: FO014_21305.
Deoxyadenosine <=> Adenine. Deoxyadenosine + Orthophosphate <=> Adenine + 2-Deoxy-D-ribose 1-phosphate (R02557, EC 2.4.2.1). Catalysed by purine-nucleoside phosphorylase: deoD.

Modules complete in this genome
Adenine ribonucleotide biosynthesis, IMP => ADP,ATP (M00049)
Guanine ribonucleotide biosynthesis, IMP => GDP,GTP (M00050)
Pyrimidine ribonucleotide biosynthesis, UMP => UDP/UTP,CDP/CTP (M00052)
Deoxyribonucleotide biosynthesis, ADP/GDP/CDP/UDP => dATP/dGTP/dCTP/dUTP (M00053)
Pyrimidine deoxyribonucleotide biosynthesis, UDP => dTTP (M00938)
Guanine ribonucleotide degradation, GMP => Urate (M00959)
Adenine ribonucleotide degradation, AMP => Urate (M00958)
